ecoli_k12 (kshitijtandon/fisabio-gapseq-workshop): UDP-N-acetyl-D-glucosamine biosynthesis I
Organism: an organism or community that the file does not name
9 reactions and 4 genes.

reaction | equation | compartment | EC | gene rule | PMID
D-glucose-6-phosphate aldose-ketose-isomerase | D-glucose-6-phosphate ⇌ D-fructose-6-phosphate | cytosol | 5.3.1.9 | NP_418449.1 | -
L-glutamine:D-fructose-6-phosphate isomerase (deaminating) | L-Glutamine + D-fructose-6-phosphate ⇌ L-Glutamate + D-Glucosamine phosphate | cytosol | 2.6.1.16, 5.3.1.19 | NP_418185.1 | -
L-glutamine:D-fructose-6-phosphate isomerase (deaminating) | L-Glutamine + 6-O-phosphonato-beta-D-fructofuranose ⇌ L-Glutamate + D-Glucosamine phosphate | cytosol | 2.6.1.16, 5.3.1.19 | NP_418185.1 | -
D-Glucosamine 1-phosphate 1,6-phosphomutase | D-Glucosamine1-phosphate ⇌ D-Glucosamine phosphate | cytosol | 5.4.2.10 | NP_417643.1 | -
beta-D-Glucose 6-phosphate ketol-isomerase | beta-D-Glucose 6-phosphate ⇌ D-fructose-6-phosphate | cytosol | 5.3.1.9 | NP_418449.1 | -
alpha-D-Glucose 6-phosphate ketol-isomerase | D-glucose-6-phosphate ⇌ beta-D-Glucose 6-phosphate | cytosol | 5.3.1.9 | NP_418449.1 | -
Acetyl-CoA:D-glucosamine-1-phosphate N-acetyltransferase | Acetyl-CoA + D-Glucosamine1-phosphate → H+ + CoA + N-Acetyl-D-glucosamine1-phosphate | cytosol | 2.3.1.157 | NP_418186.1 | -
UTP:N-acetyl-alpha-D-glucosamine-1-phosphate uridylyltransferase | UTP + N-Acetyl-D-glucosamine1-phosphate ⇌ PPi + UDP-N-acetylglucosamine | cytosol | 2.7.7.23 | NP_418186.1 | -
alpha-D-Glucose 6-phosphate ketol-isomerase | 6-O-phosphonato-alpha-D-glucopyranose ⇌ 6-O-phosphonato-beta-D-fructofuranose | cytosol | 5.3.1.9 | NP_418449.1 | -